Phenylalanine metabolism in Chlamydophila caviae (strain GPIC)
Subsystem of Path2Models BMID000000140441, a genome-scale metabolic model of Chlamydophila caviae (strain GPIC). It holds 4 reactions and 2 genes.
The model assigns no subsystems; reactions are grouped by the KEGG pathway of their KEGG reaction, so a group may be only a fragment of its pathway. Arrows are two-way because the pipeline did not curate directions.

reaction | equation | compartment | EC | gene rule | PMID
L-Phenylalanine:2-oxoglutarate aminotransferase | 2-oxoglutarate + L-phenylalanine ⇌ keto-phenylpyruvate + L-glutamate | intracellular | 2.6.1.1, 2.6.1.24, 2.6.1.42, 2.6.1.5, 2.6.1.57, 2.6.1.58, 2.6.1.60, 2.6.1.7, 2.6.1.9 | CCA00005 or MetaCyc_GH8L_6_MONOMER | -
L-phenylalanine:NAD+ oxidoreductase (deaminating) | H2O + NAD(+) + L-phenylalanine ⇌ H(+) + NADH(2-) + NH4(+) + keto-phenylpyruvate | intracellular | 1.4.1.20, 1.4.1.9 | CCA00005 | -
L-Phenylalanine:oxygen oxidoreductase (deaminating) | H2O + dioxygen + L-phenylalanine ⇌ NH4(+) + keto-phenylpyruvate + hydrogen peroxide | intracellular | 1.4.3.2 | CCA00005 | -
L-phenylalanine:pyruvate aminotransferase | pyruvate + L-phenylalanine ⇌ keto-phenylpyruvate + L-alanine zwitterion | intracellular | 2.6.1.58 | CCA00005 | -